Path2Models BMID000000140439: Lipoic acid metabolism
Organism: Weeksella virosa (strain ATCC 43766 / DSM 16922 / JCM 21250 / NBRC 16016 / NCTC 11634 / CL345/78)
4 reactions and 2 genes.
The model assigns no subsystems; reactions are grouped by the KEGG pathway of their KEGG reaction, so a group may be only a fragment of its pathway. Arrows are two-way because the pipeline did not curate directions.

reaction | equation | compartment | EC | gene rule | PMID
MNXR60506_i: protein N6-(octanoyl)lysine:sulfur sulfurtransferase | 2 5'-deoxyadenosine + 2 L-methionine zwitterion + a [lipoyl-carrier protein] N6-lipoyl-L-lysine ⇌ 2 S-adenosyl-L-methionine + Protein N6-(octanoyl)lysine + 2 a sulfur acceptor | intracellular | 2.8.1.8 | Weevi_0513 | -
MNXR48828_i: octanoyl-[acp]:protein N6-octanoyltransferase | apoprotein + octanoyl-[acyl-carrier protein] ⇌ Protein N6-(octanoyl)lysine + holo-[acyl-carrier protein] | intracellular | 2.3.1.181 | Weevi_2076 | -
MNXR60508_i: lipoyl-[acp]:protein N6-lipoyltransferase | holo-[acyl-carrier protein] + a [lipoyl-carrier protein] N6-lipoyl-L-lysine ⇌ Lipoyl-[acp] + apoprotein | intracellular | 2.3.1.181 | Weevi_2076 | -
MNXR60507_i: octanoyl-[acp]:sulfur sulfurtransferase | 2 5'-deoxyadenosine + 2 L-methionine zwitterion + Lipoyl-[acp] ⇌ 2 S-adenosyl-L-methionine + 2 a sulfur acceptor + octanoyl-[acyl-carrier protein] | intracellular | 2.8.1.8 | Weevi_0513 | -

Genes: Weevi_0513, Weevi_2076